One subsystem of Brevundimonas-naejangsanensis (paromita98/RECONSTRUCTION-OF-GENOME-SCALE-METABOLIC-MODEL), a genome-scale metabolic model of Brevundimonas naejangsanensis: 12 reactions and 2 genes.

1. glutathione gamma-glutamylaminopeptidase, EC 3.4.19.13
   H2O + GSH → L-Glutamate + Cys-Gly  (cytosol)
   Genes: NZ_CP032707_1_2005190_2006782 or NZ_CP032707_1_716228_714819

2. leukotriene-C4 hydrolase, EC 2.3.2.2
   H2O + Leukotriene C4 ⇌ L-Glutamate + LTD4  (cytosol)
   Genes: NZ_CP032707_1_2005190_2006782 or NZ_CP032707_1_716228_714819

3. (5-Glutamyl)-peptide:amino-acid 5-glutamyltransferase, EC 2.3.2.2
   L-Glutamate + L-3-Cyanoalanine ⇌ H2O + gamma-Glutamyl-beta-cyanoalanine  (cytosol)
   Genes: NZ_CP032707_1_2005190_2006782 or NZ_CP032707_1_716228_714819

4. gamma-glutamyltranspeptidase family protein, EC 2.3.2.2
   H+ + L-Glutamate + L-3-Cyanoalanine → H2O + CO2 + gamma-Glutamyl-3-aminopropiononitrile  (cytosol)
   Genes: NZ_CP032707_1_2005190_2006782 or NZ_CP032707_1_716228_714819

5. gamma-Glutamyl-beta-aminopropiononitrile amidohydrolase, EC 2.3.2.2
   L-Glutamate + 3-Aminopropiononitrile ⇌ H2O + gamma-Glutamyl-3-aminopropiononitrile  (cytosol)
   Genes: NZ_CP032707_1_2005190_2006782 or NZ_CP032707_1_716228_714819

6. (5-Glutamyl)-peptide:amino-acid 5-glutamyltransferase, EC 2.3.2.2
   Leukotriene C4 + Amino acid ⇌ LTD4 + 5-L-Glutamyl amino acid  (cytosol)
   Genes: NZ_CP032707_1_2005190_2006782 or NZ_CP032707_1_716228_714819

7. (5-L-glutamyl)-peptide:amino-acid 5-glutamyltransferase, EC 2.3.2.2
   H+ + (5-L-Glutamyl)-peptide + Amino acid ⇌ Peptide + 5-L-Glutamyl amino acid  (cytosol)
   Genes: NZ_CP032707_1_2005190_2006782 or NZ_CP032707_1_716228_714819

8. (5-L-glutamyl)-peptide:taurine 5-glutamyltransferase, EC 2.3.2.2
   H+ + Taurine + (5-L-Glutamyl)-peptide ⇌ 5-Glutamyl-taurine + Peptide  (cytosol)
   Genes: NZ_CP032707_1_2005190_2006782 or NZ_CP032707_1_716228_714819

9. (5-L-glutamyl)-peptide:Se-Methylselenocysteine 5-glutamyltransferase, EC 2.3.2.2
   H+ + (5-L-Glutamyl)-peptide + Se-Methylselenocysteine ⇌ Peptide + 5-L-Glutamyl-Se-methylselenocysteine  (cytosol)
   Genes: NZ_CP032707_1_2005190_2006782 or NZ_CP032707_1_716228_714819

10. glutathione:L-amino-acid 5-glutamyltransferase, EC 2.3.2.2
   GSH + L-Amino acid ⇌ Cys-Gly + (5-L-Glutamyl)-L-amino acid  (cytosol)
   Genes: NZ_CP032707_1_2005190_2006782 or NZ_CP032707_1_716228_714819

11. gamma-glutamyltranspeptidase family protein, EC 2.3.2.2
   H2O + R-S-Glutathione → L-Glutamate + R-S-Alanylglycine  (cytosol)
   Genes: NZ_CP032707_1_2005190_2006782 or NZ_CP032707_1_716228_714819

12. (5-Glutamyl)-peptide:amino-acid 5-glutamyltransferase, EC 2.3.2.2
   H2O + H+ + R-S-Glutathione → L-Glutamate + R-S-Cysteinylglycine  (cytosol)
   Genes: NZ_CP032707_1_2005190_2006782 or NZ_CP032707_1_716228_714819

Genes: NZ_CP032707_1_2005190_2006782, NZ_CP032707_1_716228_714819

Subsystem: peptido-conjugates in tissue regeneration biosynthesis